Transport, extracellular in Lactobacillus plantarum 16 (part 1 of 2)
Subsystem of AGORA2 Lactobacillus plantarum 16, a genome-scale metabolic model of Lactobacillus plantarum 16, version 2.01. It holds 181 reactions and 191 genes.
Reactions are grouped by the subsystem they have in other AGORA2 strains.

- 3-Hydroxyphenylacetate [extracellular] + H+ [extracellular] <=> 3-Hydroxyphenylacetate [cytoplasm] + H+ [cytoplasm]. 3-Hydroxyphenylacetate transport in via proton symport reversible, no gene assigned.
- (3,4-dihydroxyphenyl)acetate [extracellular] + H+ [extracellular] <=> (3,4-dihydroxyphenyl)acetate [cytoplasm] + H+ [cytoplasm]. (3,4-dihydroxyphenyl)acetate transport in via proton symport reversible, no gene assigned.
- 4-Aminobenzoate [extracellular] + H+ [extracellular] => 4-Aminobenzoate [cytoplasm] + H+ [cytoplasm]. 4-aminobenzoic acid transport via proton symport, no gene assigned.
- Acetaldehyde [extracellular] <=> Acetaldehyde [cytoplasm]. Acetaldehyde Reversible Transport, no gene assigned. MetaNetX MNXR95212.
- N-acetyl-D-glucosamine [extracellular] + Phosphoenolpyruvate [cytoplasm] => N-acetyl-D-glucosamine 6-phosphate(2-) [cytoplasm] + Pyruvate [cytoplasm]. N-Acetyl-D-glucosamine transport via PEP:Pyr PTS (EC 2.7.1.69), encoded by unknown gene and LP16_RS11770 and LP16_RS11770 and LP16_RS04915. MetaNetX MNXR81468.
- Acetate [extracellular] <=> Acetate [cytoplasm]. acetate transporter, no gene assigned.
- 2-Oxoglutarate [extracellular] + H+ [extracellular] <=> 2-Oxoglutarate [cytoplasm] + H+ [cytoplasm]. 2-oxoglutarate reversible transport via symport, encoded by LP16_RS04425 or LP16_RS04370 or LP16_RS00280. MetaNetX MNXR599.
- L-alanyl-L-aspartate [extracellular] + ATP [cytoplasm] + H2O [cytoplasm] => ADP [cytoplasm] + L-alanyl-L-aspartate [cytoplasm] + H+ [cytoplasm] + phosphate [cytoplasm]. L-alanyl-L-aspartate transport via ABC system, encoded by LP16_RS04885 or LP16_RS04875 or LP16_RS04880 or LP16_RS00865 or LP16_RS14175 or LP16_RS03065 or LP16_RS00870 or LP16_RS00080 or LP16_RS00425 or LP16_RS04865. MetaNetX MNXR66728.
- L-alanyl-L-glutamine [extracellular] + ATP [cytoplasm] + H2O [cytoplasm] => ADP [cytoplasm] + L-alanyl-L-glutamine [cytoplasm] + H+ [cytoplasm] + phosphate [cytoplasm]. L-alanyl-L-glutamine transport via ABC system, encoded by LP16_RS04885 or LP16_RS04875 or LP16_RS04880 or LP16_RS04865 or LP16_RS00870 or LP16_RS00425 or LP16_RS00080 or LP16_RS03065 or LP16_RS00865 or LP16_RS14175. MetaNetX MNXR66733.
- L-alanyl-L-glutamate [extracellular] + ATP [cytoplasm] + H2O [cytoplasm] => ADP [cytoplasm] + L-alanyl-L-glutamate [cytoplasm] + H+ [cytoplasm] + phosphate [cytoplasm]. L-alanyl-L-glutamate transport via ABC system, encoded by LP16_RS04885 or LP16_RS04875 or LP16_RS04880 or LP16_RS04865 or LP16_RS03065 or LP16_RS00870 or LP16_RS00425 or LP16_RS00080 or LP16_RS14175 or LP16_RS00865. MetaNetX MNXR27782.
- L-alanylglycine [extracellular] + ATP [cytoplasm] + H2O [cytoplasm] => ADP [cytoplasm] + L-alanylglycine [cytoplasm] + H+ [cytoplasm] + phosphate [cytoplasm]. L-alanylglycine transport via ABC system, encoded by LP16_RS04885 or LP16_RS04875 or LP16_RS04880 or LP16_RS03065 or LP16_RS00425 or LP16_RS00870 or LP16_RS00080 or LP16_RS00865 or LP16_RS14175 or LP16_RS04865. MetaNetX MNXR66734.
- L-alanyl-L-histidine [extracellular] + ATP [cytoplasm] + H2O [cytoplasm] => ADP [cytoplasm] + L-alanyl-L-histidine [cytoplasm] + H+ [cytoplasm] + phosphate [cytoplasm]. L-alanyl-L-histidine transport via ABC system, encoded by LP16_RS04885 or LP16_RS04875 or LP16_RS04880 or LP16_RS03065 or LP16_RS00080 or LP16_RS00870 or LP16_RS00425 or LP16_RS00865 or LP16_RS14175 or LP16_RS04865. MetaNetX MNXR66735.
- L-alanyl-L-leucine [extracellular] + ATP [cytoplasm] + H2O [cytoplasm] => ADP [cytoplasm] + L-alanyl-L-leucine [cytoplasm] + H+ [cytoplasm] + phosphate [cytoplasm]. L-alanyl-L-leucine transport via ABC system, encoded by LP16_RS04885 or LP16_RS04875 or LP16_RS04880 or LP16_RS14175 or LP16_RS00865 or LP16_RS00425 or LP16_RS00870 or LP16_RS00080 or LP16_RS03065 or LP16_RS04865. MetaNetX MNXR66736.
- L-alanine [extracellular] <=> L-alanine [cytoplasm]. Transport of Alanine via Pat4, encoded by 1327988.3.1452.peg or 1327988.3.1817.peg or 1327988.3.2699.peg.
- L-alanyl-L-threonine [extracellular] + ATP [cytoplasm] + H2O [cytoplasm] => ADP [cytoplasm] + L-alanyl-L-threonine [cytoplasm] + H+ [cytoplasm] + phosphate [cytoplasm]. L-alanyl-L-threonine transport via ABC system, encoded by LP16_RS04885 or LP16_RS04875 or LP16_RS04880 or LP16_RS00865 or LP16_RS14175 or LP16_RS03065 or LP16_RS00080 or LP16_RS00870 or LP16_RS00425 or LP16_RS04865. MetaNetX MNXR79909.
- L-alanine [extracellular] + H+ [extracellular] => L-alanine [cytoplasm] + H+ [cytoplasm]. L-alanine transport in via proton symport, no gene assigned.
- Allantoin [extracellular] + H+ [extracellular] <=> Allantoin [cytoplasm] + H+ [cytoplasm]. Allatoin transport in via proton symport, encoded by LP16_RS13270. MetaNetX MNXR81660.
- Arbutin [extracellular] + Phosphoenolpyruvate [cytoplasm] => Arbutin 6-phosphate [cytoplasm] + Pyruvate [cytoplasm]. arbutin transport via PEP:Pyr PTS, encoded by (LP16_RS03500 or LP16_RS13770 or LP16_RS13750) and unknown gene and (LP16_RS13770 or LP16_RS13750 or LP16_RS03500) and (LP16_RS13770 or LP16_RS13750 or LP16_RS03500) and LP16_RS04915. MetaNetX MNXR27756.
- L-arabinose [extracellular] + ATP [cytoplasm] + H2O [cytoplasm] => ADP [cytoplasm] + L-arabinose [cytoplasm] + H+ [cytoplasm] + phosphate [cytoplasm]. L-arabinose transport via ABC system (EC 3.6.3.17), encoded by LP16_RS00785. MetaNetX MNXR774.
- L-arginine [extracellular] + ATP [cytoplasm] + H2O [cytoplasm] => ADP [cytoplasm] + L-arginine [cytoplasm] + H+ [cytoplasm] + phosphate [cytoplasm]. L-arginine transport via ABC system (EC 3.6.3.21), encoded by 1327988.3.1707_30.peg. MetaNetX MNXR785.
- Arsenobetaine [extracellular] + ATP [cytoplasm] + H2O [cytoplasm] => ADP [cytoplasm] + Arsenobetaine [cytoplasm] + H+ [cytoplasm] + phosphate [cytoplasm]. arsenobetaine transport in via ABC system, encoded by LP16_RS15010 and LP16_RS15020 and LP16_RS15015. MetaNetX MNXR79898.
- L-asparagine [extracellular] + H+ [extracellular] <=> L-asparagine [cytoplasm] + H+ [cytoplasm]. L-asparagine reversible transport via proton symport, no gene assigned. MetaNetX MNXR849.
- Cholate [extracellular] + H+ [extracellular] <=> Cholate [cytoplasm] + H+ [cytoplasm]. Bile acid transport, cholate, no gene assigned.
- chenodeoxycholate [extracellular] + H+ [extracellular] <=> chenodeoxycholate [cytoplasm] + H+ [cytoplasm]. Bile acid transport, chenodeoxycholate, no gene assigned.
- ATP [cytoplasm] + Biotin [extracellular] + H2O [cytoplasm] => ADP [cytoplasm] + Biotin [cytoplasm] + H+ [cytoplasm] + phosphate [cytoplasm]. Biotin transport via ABC system, encoded by 1327988.3.304_16.peg. MetaNetX MNXR27598.
- ATP [cytoplasm] + butanesulfonate [extracellular] + H2O [cytoplasm] => ADP [cytoplasm] + butanesulfonate [cytoplasm] + H+ [cytoplasm] + phosphate [cytoplasm]. butanesulfonate transport via ABC system, encoded by LP16_RS02205 and unknown gene and LP16_RS02210. MetaNetX MNXR55116.
- Benzamide [extracellular] + H+ [extracellular] <=> Benzamide [cytoplasm] + H+ [cytoplasm]. Benzamide transport via proton symport, no gene assigned.
- benzoate [cytoplasm] => benzoate [extracellular]. beta-glucuronidase reaction product export Benzoate, no gene assigned.
- calcium(2+) [extracellular] + H+ [cytoplasm] => calcium(2+) [cytoplasm] + H+ [extracellular]. Calcium transport via proton antiport, irreversible, no gene assigned. MetaNetX MNXR1036.
- ATP [cytoplasm] + Cadmium [cytoplasm] + H2O [cytoplasm] => ADP [cytoplasm] + Cadmium [extracellular] + H+ [cytoplasm] + phosphate [cytoplasm]. cadmium transport out via ABC system (EC 3.6.3.3, 3.6.3.46), encoded by LP16_RS13095 or LP16_RS12060 or LP16_RS13230. MetaNetX MNXR19981.
- Cadmium [cytoplasm] + H+ [extracellular] + potassium [extracellular] <=> Cadmium [extracellular] + H+ [cytoplasm] + potassium [cytoplasm]. cadmium transport out via antiport, reversible, encoded by LP16_RS12965. MetaNetX MNXR79902.
- potassium [extracellular] <=> potassium [cytoplasm]. potassium transport via uniport reversible (facilitated diffusion), no gene assigned. MetaNetX MNXR3189.
- H+ [extracellular] + potassium [cytoplasm] => H+ [cytoplasm] + potassium [extracellular]. potassium proton antiporter irreversible, encoded by LP16_RS08485 or LP16_RS08480.
- H+ [extracellular] + potassium [extracellular] + Zinc [cytoplasm] <=> H+ [cytoplasm] + potassium [cytoplasm] + Zinc [extracellular]. Zinc transport out via antiport, encoded by LP16_RS12965. MetaNetX MNXR27629.
- ATP [cytoplasm] + H2O [cytoplasm] + Zinc [extracellular] => ADP [cytoplasm] + H+ [cytoplasm] + phosphate [cytoplasm] + Zinc [cytoplasm]. zinc transport via ABC system (EC 3.6.3.5), encoded by LP16_RS02005 and (LP16_RS11970 or LP16_RS13010) and LP16_RS02010. MetaNetX MNXR5385.
- cellobiose [extracellular] + Phosphoenolpyruvate [cytoplasm] => 6-Phospho-beta-D-glucosyl-(1,4)-D-glucose [cytoplasm] + Pyruvate [cytoplasm]. cellobiose transport via PEPPyr PTS, encoded by ((LP16_RS04675 or LP16_RS11930 or LP16_RS01895 or LP16_RS12390 or LP16_RS07530 or LP16_RS05445 or LP16_RS01220 or LP16_RS13720) and (LP16_RS11020 or LP16_RS05435)) or LP16_RS11925 or LP16_RS05440 or LP16_RS11025. MetaNetX MNXR66727.
- ATP [cytoplasm] + L-cysteinylglycine [extracellular] + H2O [cytoplasm] => ADP [cytoplasm] + L-cysteinylglycine [cytoplasm] + H+ [cytoplasm] + phosphate [cytoplasm]. L-cysteinylglycine transport via ABC system, encoded by LP16_RS04885 or LP16_RS04875 or LP16_RS04880 or LP16_RS00870 or LP16_RS00425 or LP16_RS00080 or LP16_RS03065 or LP16_RS00865 or LP16_RS14175 or LP16_RS04865. MetaNetX MNXR1130.
- ATP [cytoplasm] + Choline [extracellular] + H2O [cytoplasm] => ADP [cytoplasm] + Choline [cytoplasm] + H+ [cytoplasm] + phosphate [cytoplasm]. choline transport via ABC system, encoded by LP16_RS06190 and LP16_RS06185 and LP16_RS06180 and LP16_RS06195. MetaNetX MNXR1145.
- Choline [extracellular] + H+ [extracellular] <=> Choline [cytoplasm] + H+ [cytoplasm]. choline transport via proton symport, reversible, encoded by LP16_RS13090. MetaNetX MNXR1146.
- ATP [cytoplasm] + Choline sulfate [extracellular] + H2O [cytoplasm] => ADP [cytoplasm] + Choline sulfate [cytoplasm] + H+ [cytoplasm] + phosphate [cytoplasm]. Choline ABC transport, encoded by LP16_RS06190 and LP16_RS06195 and LP16_RS06185 and LP16_RS06180. MetaNetX MNXR1157.
- CO2 [extracellular] <=> CO2 [cytoplasm]. CO2 Transporter via Diffusion, no gene assigned. MetaNetX MNXR96810.
- Co2+ [cytoplasm] <=> Co2+ [extracellular]. cobalt transport in/out via permease (no H+), encoded by LP16_RS08605 or LP16_RS14965 or LP16_RS10250. MetaNetX MNXR82021.
- ATP [cytoplasm] + L-Carnitine [extracellular] + H2O [cytoplasm] => ADP [cytoplasm] + L-Carnitine [cytoplasm] + H+ [cytoplasm] + phosphate [cytoplasm]. L-carnitine transport via ABC system, encoded by LP16_RS06195 and LP16_RS06185 and LP16_RS06180 and LP16_RS06190. MetaNetX MNXR93923.
- cytosine [extracellular] + H+ [extracellular] => cytosine [cytoplasm] + H+ [cytoplasm]. cytosine transport in via proton symport, encoded by LP16_RS13270.
- ATP [cytoplasm] + crotonobetaine [extracellular] + H2O [cytoplasm] => ADP [cytoplasm] + crotonobetaine [cytoplasm] + H+ [cytoplasm] + phosphate [cytoplasm]. Crotono-betaine ABC transport, encoded by LP16_RS15010 and LP16_RS15020 and LP16_RS15015. MetaNetX MNXR1315.
- L-cysteine [extracellular] + H+ [extracellular] <=> L-cysteine [cytoplasm] + H+ [cytoplasm]. L-cysteine reversible transport via proton symport, no gene assigned.
- D-alanine [extracellular] + H+ [extracellular] <=> D-alanine [cytoplasm] + H+ [cytoplasm]. D-Alanine Transport via Proton Symport, encoded by LP16_RS07025 or LP16_RS13135 or LP16_RS08880 or (unknown gene and (LP16_RS13135 or LP16_RS08880 or LP16_RS07025)). MetaNetX MNXR97135.
- deoxycholic acid [cytoplasm] + H+ [cytoplasm] <=> deoxycholic acid [extracellular] + H+ [extracellular]. Deoxycholate exporter, no gene assigned.
- ATP [cytoplasm] + Dextrin [extracellular] + H2O [cytoplasm] => ADP [cytoplasm] + Dextrin [cytoplasm] + H+ [cytoplasm] + phosphate [cytoplasm]. Dextrin uptake via ABC transporter, no gene assigned.
- ATP [cytoplasm] + 2-deoxy-D-ribose [extracellular] + H2O [cytoplasm] => ADP [cytoplasm] + 2-deoxy-D-ribose [cytoplasm] + H+ [cytoplasm] + phosphate [cytoplasm]. Deoxyribose transport via ABC system, encoded by LP16_RS14055 and unknown genes. MetaNetX MNXR53371.
- H+ [extracellular] + D-serine [extracellular] <=> H+ [cytoplasm] + D-serine [cytoplasm]. d_Serine transport via proton symport, encoded by LP16_RS08880 or LP16_RS13135 or LP16_RS07025. MetaNetX MNXR1803.
- H+ [extracellular] + D-lactate [extracellular] <=> H+ [cytoplasm] + D-lactate [cytoplasm]. D-Lactate Transport via Proton Symport, no gene assigned. MetaNetX MNXR97838.
- ATP [cytoplasm] + ethanesulfonate [extracellular] + H2O [cytoplasm] => ADP [cytoplasm] + ethanesulfonate [cytoplasm] + H+ [cytoplasm] + phosphate [cytoplasm]. ethanesulfonate transport via ABC system, encoded by unknown gene and LP16_RS02205 and LP16_RS02210. MetaNetX MNXR68817.
- Ethanol [extracellular] + H+ [extracellular] <=> Ethanol [cytoplasm] + H+ [cytoplasm]. ethanol reversible transport via proton symport, no gene assigned.
- ATP [cytoplasm] + Fe2+ [extracellular] + H2O [cytoplasm] => ADP [cytoplasm] + Fe2+ [cytoplasm] + H+ [cytoplasm] + phosphate [cytoplasm]. iron (II) transport via ABC system, encoded by LP16_RS05705 or WP_003640261.1. MetaNetX MNXR2211.
- ATP [cytoplasm] + Fe3+ [extracellular] + H2O [cytoplasm] => ADP [cytoplasm] + Fe3+ [cytoplasm] + H+ [cytoplasm] + phosphate [cytoplasm]. iron (III) transport via ABC system (EC 3.6.3.30), no gene assigned. MetaNetX MNXR2227.
- ATP [cytoplasm] + Ferrichrome [extracellular] + H2O [cytoplasm] => ADP [cytoplasm] + Ferrichrome [cytoplasm] + H+ [cytoplasm] + phosphate [cytoplasm]. Ferrichrome transport via ABC module, encoded by LP16_RS12285 and unknown genes. MetaNetX MNXR2233.
- ATP [cytoplasm] + Folate [cytoplasm] + H2O [cytoplasm] => ADP [cytoplasm] + Folate [extracellular] + H+ [cytoplasm] + phosphate [cytoplasm]. Folate Transport by ABCa11, encoded by 1327988.3.147_25.peg or 1327988.3.2864_25.peg.
- Folate [cytoplasm] => Folate [extracellular]. Folate secretion, no gene assigned.
- Formate [extracellular] <=> Formate [cytoplasm]. formate transport via diffusion, no gene assigned.
- D-Fructose [extracellular] + Phosphoenolpyruvate [cytoplasm] => D-Fructose 1-phosphate [cytoplasm] + Pyruvate [cytoplasm]. D-fructose transport via PEP:Pyr PTS, encoded by unknown gene and LP16_RS08160 and LP16_RS08160 and LP16_RS08160 and LP16_RS04915. MetaNetX MNXR82881.
- D-Fructose [extracellular] <=> D-Fructose [cytoplasm]. Transport of D-Fructose via Uniport, no gene assigned. MetaNetX MNXR99663.
- galactitol [extracellular] + Phosphoenolpyruvate [cytoplasm] => Galactitol 1-phosphate [cytoplasm] + Pyruvate [cytoplasm]. Galactitol transport via PEP:Pyr PTS, encoded by LP16_RS13870 and LP16_RS13865 and unknown gene and LP16_RS13860 and LP16_RS04915. MetaNetX MNXR2532.
- D-Galactose [extracellular] <=> D-Galactose [cytoplasm]. Galactose Transport (Uniport), no gene assigned. MetaNetX MNXR100025.
- D-Glucosamine [extracellular] + Phosphoenolpyruvate [cytoplasm] => D-Glucosamine 6-phosphate [cytoplasm] + Pyruvate [cytoplasm]. D-glucosamine transport via PEP:Pyr PTS, encoded by LP16_RS04915 and unknown gene. MetaNetX MNXR2545.
- ATP [cytoplasm] + gamma-butyrobetaine [extracellular] + H2O [cytoplasm] => ADP [cytoplasm] + gamma-butyrobetaine [cytoplasm] + H+ [cytoplasm] + phosphate [cytoplasm]. gbbtn[c] ABC transport, encoded by LP16_RS15020 and LP16_RS15010 and LP16_RS15015. MetaNetX MNXR93926.
- D-gluconate [extracellular] + H+ [extracellular] <=> D-gluconate [cytoplasm] + H+ [cytoplasm]. D-gluconate transport via proton symport, reversible, encoded by LP16_RS04815. MetaNetX MNXR2667.
- ATP [cytoplasm] + D-glucose [extracellular] + H2O [cytoplasm] => ADP [cytoplasm] + D-glucose [cytoplasm] + H+ [cytoplasm] + phosphate [cytoplasm]. D-glucose transport via ABC system (EC 3.6.3.17), encoded by LP16_RS00785. MetaNetX MNXR93922.
- D-glucose [extracellular] + Phosphoenolpyruvate [cytoplasm] => D-Glucose 6-phosphate [cytoplasm] + Pyruvate [cytoplasm]. D-glucose transport via PEP:Pyr PTS, encoded by (LP16_RS03490 and LP16_RS03490 and LP16_RS03490) or (LP16_RS03490 and LP16_RS04915 and LP16_RS03490 and LP16_RS03490 and unknown gene) or (LP16_RS10125 and LP16_RS10125). MetaNetX MNXR93928.
- L-glutamate [extracellular] + H+ [extracellular] <=> L-glutamate [cytoplasm] + H+ [cytoplasm]. L-glutamate transport via proton symport, reversible, encoded by LP16_RS11190. MetaNetX MNXR31615.
- ATP [cytoplasm] + Glycyl-L-asparagine [extracellular] + H2O [cytoplasm] => ADP [cytoplasm] + Glycyl-L-asparagine [cytoplasm] + H+ [cytoplasm] + phosphate [cytoplasm]. Glycyl-L-asparagine transport via ABC system, encoded by LP16_RS04885 or LP16_RS04875 or LP16_RS04880 or LP16_RS04865 or LP16_RS00865 or LP16_RS14175 or LP16_RS00870 or LP16_RS00080 or LP16_RS00425 or LP16_RS03065. MetaNetX MNXR66738.
- ATP [cytoplasm] + Glycyl-L-aspartate [extracellular] + H2O [cytoplasm] => ADP [cytoplasm] + Glycyl-L-aspartate [cytoplasm] + H+ [cytoplasm] + phosphate [cytoplasm]. Glycyl-L-aspartate transport via ABC system, encoded by LP16_RS04885 or LP16_RS04875 or LP16_RS04880 or LP16_RS00425 or LP16_RS00870 or LP16_RS00080 or LP16_RS03065 or LP16_RS14175 or LP16_RS00865 or LP16_RS04865. MetaNetX MNXR66732.
- ATP [cytoplasm] + glycine betaine [extracellular] + H2O [cytoplasm] => ADP [cytoplasm] + glycine betaine [cytoplasm] + H+ [cytoplasm] + phosphate [cytoplasm]. Glycine betaine transport via ABC system, encoded by (LP16_RS15010 and LP16_RS15020 and LP16_RS15015) or LP16_RS01585 or LP16_RS01580 or LP16_RS15020. MetaNetX MNXR2744.
- glycine betaine [extracellular] + H+ [extracellular] <=> glycine betaine [cytoplasm] + H+ [cytoplasm]. Glycine betaine transport via proton symport, reversible, encoded by LP16_RS13090. MetaNetX MNXR2745.
- ATP [cytoplasm] + Glycerol 3-phosphate [extracellular] + H2O [cytoplasm] => ADP [cytoplasm] + Glycerol 3-phosphate [cytoplasm] + H+ [cytoplasm] + phosphate [cytoplasm]. sn-Glycerol 3-phosphate transport via ABC system (EC 3.6.3.20), encoded by LP16_RS05175 or LP16_RS05185 or LP16_RS05180. MetaNetX MNXR2750.
- ATP [cytoplasm] + Gly-Cys [extracellular] + H2O [cytoplasm] => ADP [cytoplasm] + Gly-Cys [cytoplasm] + H+ [cytoplasm] + phosphate [cytoplasm]. Gly-Cys ABC transporter, encoded by LP16_RS04885 or LP16_RS04875 or LP16_RS04880 or LP16_RS03065 or LP16_RS00870 or LP16_RS00425 or LP16_RS00080 or LP16_RS00865 or LP16_RS14175 or LP16_RS04865. MetaNetX MNXR29608.
- Glycerol [cytoplasm] <=> Glycerol [extracellular]. Glycerol Transport via Channel, encoded by WP_021731937.1 or LP16_RS00740 or LP16_RS01605 or larD [WP_003643315.1] or LP16_RS13460 or LP16_RS00490 or LP16_RS04720 or larD [WP_003643656.1]. MetaNetX MNXR100343.
- ATP [cytoplasm] + Glycyl-L-glutamine [extracellular] + H2O [cytoplasm] => ADP [cytoplasm] + Glycyl-L-glutamine [cytoplasm] + H+ [cytoplasm] + phosphate [cytoplasm]. Glycyl-L-glutamine transport via ABC system, encoded by LP16_RS04885 or LP16_RS04875 or LP16_RS04880 or LP16_RS00865 or LP16_RS14175 or LP16_RS00425 or LP16_RS00870 or LP16_RS00080 or LP16_RS03065 or LP16_RS04865. MetaNetX MNXR66739.
- ATP [cytoplasm] + Glycyl-L-glutamate [extracellular] + H2O [cytoplasm] => ADP [cytoplasm] + Glycyl-L-glutamate [cytoplasm] + H+ [cytoplasm] + phosphate [cytoplasm]. Glycyl-L-glutamate transport via ABC system, encoded by LP16_RS04885 or LP16_RS04875 or LP16_RS04880 or LP16_RS00870 or LP16_RS00425 or LP16_RS00080 or LP16_RS03065 or LP16_RS00865 or LP16_RS14175 or LP16_RS04865. MetaNetX MNXR66729.
- Glycylleucine [extracellular] + H+ [extracellular] => Glycylleucine [cytoplasm] + H+ [cytoplasm]. Transport of Glycylleucine by the Apical Pept1 Amino Acid Transporters, encoded by LP16_RS04885 or LP16_RS04875 or LP16_RS04880 or LP16_RS04865 or LP16_RS00865 or LP16_RS14175 or LP16_RS03065 or LP16_RS00425 or LP16_RS00870 or LP16_RS00080. MetaNetX MNXR100350.
- ATP [cytoplasm] + Glycyl-L-methionine [extracellular] + H2O [cytoplasm] => ADP [cytoplasm] + Glycyl-L-methionine [cytoplasm] + H+ [cytoplasm] + phosphate [cytoplasm]. Glycyl-L-methionine transport via ABC system, encoded by LP16_RS04885 or LP16_RS04875 or LP16_RS04880 or LP16_RS04865 or LP16_RS14175 or LP16_RS00865 or LP16_RS00870 or LP16_RS00080 or LP16_RS00425 or LP16_RS03065. MetaNetX MNXR66730.
- ATP [cytoplasm] + Glycylphenylalanine [extracellular] + H2O [cytoplasm] => ADP [cytoplasm] + Glycylphenylalanine [cytoplasm] + H+ [cytoplasm] + phosphate [cytoplasm]. Glycyl-L-phenylalanine transport via ABC system, encoded by LP16_RS04885 or LP16_RS04875 or LP16_RS04880 or LP16_RS04865 or LP16_RS14175 or LP16_RS00865 or LP16_RS03065 or LP16_RS00870 or LP16_RS00080 or LP16_RS00425. MetaNetX MNXR29610.
- ATP [cytoplasm] + Glycylproline [extracellular] + H2O [cytoplasm] => ADP [cytoplasm] + Glycylproline [cytoplasm] + H+ [cytoplasm] + phosphate [cytoplasm]. Glycyl-L-proline transport via ABC system, encoded by LP16_RS04885 or LP16_RS04875 or LP16_RS04880 or LP16_RS14175 or LP16_RS00865 or LP16_RS00870 or LP16_RS00080 or LP16_RS00425 or LP16_RS03065 or LP16_RS04865. MetaNetX MNXR27780.
- ATP [cytoplasm] + Glycyl-L-tyrosine [extracellular] + H2O [cytoplasm] => ADP [cytoplasm] + Glycyl-L-tyrosine [cytoplasm] + H+ [cytoplasm] + phosphate [cytoplasm]. Glycyl-L-tyrosine transport via ABC system, encoded by LP16_RS04885 or LP16_RS04875 or LP16_RS04880 or LP16_RS03065 or LP16_RS00870 or LP16_RS00080 or LP16_RS00425 or LP16_RS14175 or LP16_RS00865 or LP16_RS04865. MetaNetX MNXR29611.
- Glycine [extracellular] + H+ [extracellular] <=> Glycine [cytoplasm] + H+ [cytoplasm]. Glycine Reversible Transport via Proton Symport, encoded by 1327988.3.1452_7.peg or 1327988.3.1817_7.peg or 1327988.3.2699_7.peg. MetaNetX MNXR100368.
- H2O [extracellular] <=> H2O [cytoplasm]. H2O Transport via Diffusion, no gene assigned. MetaNetX MNXR98641.
- ATP [cytoplasm] + H2O [cytoplasm] + Protoheme [extracellular] => ADP [cytoplasm] + H+ [cytoplasm] + Protoheme [cytoplasm] + phosphate [cytoplasm]. Heme transport via ABC system (EC 3.6.3.41), no gene assigned. MetaNetX MNXR76153.
- ATP [cytoplasm] + H2O [cytoplasm] + hexanesulfonate [extracellular] => ADP [cytoplasm] + H+ [cytoplasm] + hexanesulfonate [cytoplasm] + phosphate [cytoplasm]. hexanesulfonate transport via ABC system, encoded by LP16_RS02210 and LP16_RS02205 and unknown gene. MetaNetX MNXR79916.